# Thiamine metabolism - Azospirillum sp. B510
KEGG pathway azl00730
Organism: Azospirillum sp. B510 (Prokaryotes > Bacteria > Alphaproteobacteria > Azospirillum)
Genes are placed on KEGG's reference pathway by orthology. The organism may not use every step.
Class: Metabolism > Metabolism of cofactors and vitamins

[Thiamine biosynthesis, prokaryotes, AIR (+ DXP/glycine) => TMP/TPP (module M00895, partly present)]
1. Sulfur-carrier protein => Adenylyl-[sulfur-carrier protein]. Reaction R07459. No gene is listed for this step.
2. Adenylyl-[sulfur-carrier protein] => Thiocarboxy-[sulfur-carrier protein]. Reaction R07461. No gene is listed for this step.
3. New starting compound: Glycine => Iminoglycine. Glycine + Oxygen <=> Iminoglycine + Hydrogen peroxide (R07463, EC 1.4.3.19). Catalysed by glycine oxidase: thiO (AZL_004520).
4. 1-Deoxy-D-xylulose 5-phosphate + Iminoglycine + Thiocarboxy-[sulfur-carrier protein] => 2-[(2R,5Z)-2-Carboxy-4-methylthiazol-5(2H)-ylidene]ethyl phosphate. 1-Deoxy-D-xylulose 5-phosphate + Iminoglycine + Thiocarboxy-[sulfur-carrier protein] <=> 2-[(2R,5Z)-2-Carboxy-4-methylthiazol-5(2H)-ylidene]ethyl phosphate + Sulfur-carrier protein + 2 H2O (R10247, EC 2.8.1.10). Catalysed by thiazole synthase: thiG (AZL_004540).
5. 2-[(2R,5Z)-2-Carboxy-4-methylthiazol-5(2H)-ylidene]ethyl phosphate => 2-(2-Carboxy-4-methylthiazol-5-yl)ethyl phosphate. Reaction R09977. No gene is listed for this step.
6. New starting compound: Aminoimidazole ribotide => 4-Amino-2-methyl-5-(phosphooxymethyl)pyrimidine. Aminoimidazole ribotide + S-Adenosyl-L-methionine <=> 4-Amino-2-methyl-5-(phosphooxymethyl)pyrimidine + 5'-Deoxyadenosine + L-Methionine + Formate + CO (R03472, EC 4.1.99.17). Catalysed by phosphomethylpyrimidine synthase: thiC (AZL_005290).
7. 4-Amino-2-methyl-5-(phosphooxymethyl)pyrimidine => 4-Amino-5-hydroxymethyl-2-methylpyrimidine diphosphate. ATP + 4-Amino-2-methyl-5-(phosphooxymethyl)pyrimidine <=> ADP + 4-Amino-5-hydroxymethyl-2-methylpyrimidine diphosphate (R04509, EC 2.7.4.7). Catalysed by hydroxymethylpyrimidine/phosphomethylpyrimidine kinase: thiD (AZL_e01260).
8. 4-Amino-5-hydroxymethyl-2-methylpyrimidine diphosphate + 2-(2-Carboxy-4-methylthiazol-5-yl)ethyl phosphate => Thiamin monophosphate. 4-Amino-5-hydroxymethyl-2-methylpyrimidine diphosphate + 2-(2-Carboxy-4-methylthiazol-5-yl)ethyl phosphate <=> Thiamin monophosphate + Diphosphate + CO2 (R10712, EC 2.5.1.3). Catalysed by thiamine-phosphate pyrophosphorylase: thiE (AZL_009640), thiE (AZL_a03280).
9. Thiamin monophosphate => Thiamin diphosphate. ATP + Thiamin monophosphate <=> ADP + Thiamin diphosphate (R00617, EC 2.7.4.16). Catalysed by thiamine-monophosphate kinase: thiL (AZL_010130).

[Thiamine salvage pathway, HMP/HET => TMP (module M00899, partly present)]
1. 5-(2-Hydroxyethyl)-4-methylthiazole => 4-Methyl-5-(2-phosphooxyethyl)thiazole. Reaction R04448. No gene is listed for this step.
2. New starting compound: 4-Amino-5-hydroxymethyl-2-methylpyrimidine => 4-Amino-2-methyl-5-(phosphooxymethyl)pyrimidine. ATP + 4-Amino-5-hydroxymethyl-2-methylpyrimidine <=> ADP + 4-Amino-2-methyl-5-(phosphooxymethyl)pyrimidine (R03471, EC 2.7.1.49). Catalysed by hydroxymethylpyrimidine/phosphomethylpyrimidine kinase: thiD.
3. 4-Amino-2-methyl-5-(phosphooxymethyl)pyrimidine => 4-Amino-5-hydroxymethyl-2-methylpyrimidine diphosphate. Reaction R04509 (thiD), as in step 7 of module M00895.
4. 4-Amino-5-hydroxymethyl-2-methylpyrimidine diphosphate + 4-Methyl-5-(2-phosphooxyethyl)thiazole => Thiamin monophosphate. 4-Amino-5-hydroxymethyl-2-methylpyrimidine diphosphate + 4-Methyl-5-(2-phosphooxyethyl)thiazole <=> Diphosphate + Thiamin monophosphate (R03223, EC 2.5.1.3). Catalysed by thiamine-phosphate pyrophosphorylase: thiE.

[Further reactions]
- Thiamin monophosphate => Thiamine. Thiamin monophosphate + H2O <=> Thiamine + Orthophosphate (R02135, EC 3.1.3.1). Catalysed by alkaline phosphatase: phoA (AZL_c03470).
- Thiamin diphosphate => Thiamin triphosphate. Thiamin diphosphate + ADP <=> Thiamin triphosphate + AMP (R11319, EC 2.7.4.3). Catalysed by adenylate kinase: adk (AZL_006020).
- Thiamine => 4-Amino-5-hydroxymethyl-2-methylpyrimidine + 5-(2-Hydroxyethyl)-4-methylthiazole. Thiamine + H2O <=> 4-Amino-5-hydroxymethyl-2-methylpyrimidine + 5-(2-Hydroxyethyl)-4-methylthiazole + H+ (R02133, EC 3.5.99.2). Catalysed by thiaminase (transcriptional activator TenA): tenA (AZL_d02610).
- 4-Amino-5-aminomethyl-2-methylpyrimidine => 4-Amino-5-hydroxymethyl-2-methylpyrimidine. 4-Amino-5-aminomethyl-2-methylpyrimidine + H2O <=> 4-Amino-5-hydroxymethyl-2-methylpyrimidine + Ammonia (R09993, EC 3.5.99.2). Catalysed by thiaminase (transcriptional activator TenA): tenA.
- D-Glyceraldehyde 3-phosphate + Pyruvate => 1-Deoxy-D-xylulose 5-phosphate. Pyruvate + D-Glyceraldehyde 3-phosphate <=> 1-Deoxy-D-xylulose 5-phosphate + CO2 (R05636, EC 2.2.1.7). Catalysed by 1-deoxy-D-xylulose-5-phosphate synthase: dxs (AZL_c00990).
- [Enzyme]-cysteine + L-Cysteine => [Enzyme]-S-sulfanylcysteine. [Enzyme]-cysteine + L-Cysteine <=> [Enzyme]-S-sulfanylcysteine + L-Alanine (R07460, EC 2.8.1.7). Catalysed by cysteine desulfurase: nifS (AZL_022530), nifS (AZL_006550), nifS (AZL_c05310), nifS (AZL_020090).

[Compounds on the reference map, across all species]
NAD+; Pyridoxal phosphate; Pyruvate; Glycine; Thiamin diphosphate; L-Tyrosine; L-Cysteine; D-Glyceraldehyde 3-phosphate; Thiamine; Thiamin monophosphate; 4-Amino-5-hydroxymethyl-2-methylpyrimidine; Thiamine acetic acid; Thiamin triphosphate; Aminoimidazole ribotide; 5-(2-Hydroxyethyl)-4-methylthiazole; 4-Methyl-5-(2-phosphooxyethyl)thiazole; 4-Amino-2-methyl-5-(phosphooxymethyl)pyrimidine; 4-Amino-5-hydroxymethyl-2-methylpyrimidine diphosphate; Thiamine aldehyde; 1-Deoxy-D-xylulose 5-phosphate; Iminoglycine; Sulfur-carrier protein; [Enzyme]-cysteine; [Enzyme]-S-sulfanylcysteine; Adenylyl-[sulfur-carrier protein]; Thiocarboxy-[sulfur-carrier protein]; N-Formyl-4-amino-5-aminomethyl-2-methylpyrimidine; 2-[(2R,5Z)-2-Carboxy-4-methylthiazol-5(2H)-ylidene]ethyl phosphate; 2-(2-Carboxy-4-methylthiazol-5-yl)ethyl phosphate; 4-Amino-5-aminomethyl-2-methylpyrimidine; ADP-5-ethyl-4-methylthiazole-2-carboxylate

[Related pathways]
- Glycolysis / Gluconeogenesis; Purine metabolism; Glycine, serine and threonine metabolism; Cysteine and methionine metabolism; Phenylalanine, tyrosine and tryptophan biosynthesis; Vitamin B6 metabolism
